Folate biosynthesis in Lactiplantibacillus plantarum
Subsystem of Lactobacillus plantarum strain RI-507 (Tjmoutinho/Lactobacillus), a genome-scale metabolic model of Lactiplantibacillus plantarum. It holds 10 reactions and 8 genes.
The model file names no subsystems; reactions are grouped by the subsystem or pathway that their identifiers have in BiGG, VMH, KEGG or MetaCyc, so a group may be only a fragment of its pathway.

1. 2-amino-4-hydroxy-6-(D-erythro-1,2,3-trihydroxypropyl)-7,8-dihydropteridine glycolaldehyde-lyase (rxn02504_c), EC 4.1.2.25
   Dihydroneopterin <=> Glycolaldehyde + 6-hydroxymethyl dihydropterin  (cytosol)
   Genes: 1590_._372_._peg_._1851

2. ATP:2-amino-4-hydroxy-6-hydroxymethyl-7,8-dihydropteridine 6'-pyrophosphotransferase (rxn02503_c), EC 2.7.6.3
   ATP + 6-hydroxymethyl dihydropterin <=> AMP + H+ + 2-Amino-4-hydroxy-6-hydroxymethyl-7-8-dihydropteridinediphosphate  (cytosol)
   Genes: 1590_._372_._peg_._1852

3. 2-amino-4-hydroxy-6-hydroxymethyl-7,8-dihydropteridine-diphosphate:4-aminobenzoate 2-amino-4-hydroxydihydropteridine-6-methenyltransferase (rxn02201_c), EC 2.5.1.15
   ABEE + 2-Amino-4-hydroxy-6-hydroxymethyl-7-8-dihydropteridinediphosphate => PPi + H+ + Dihydropteroate  (cytosol)
   Genes: 1590_._372_._peg_._1856 or 1590_._372_._peg_._1552

4. 2-amino-4-hydroxy-6-hydroxymethyl-7,8-dihydropteridine:4-aminobenzoate 2-amino-4-hydroxydihydropteridine-6-methenyltransferase (rxn02200_c), EC 2.5.1.15
   ABEE + 6-hydroxymethyl dihydropterin <=> H2O + Dihydropteroate  (cytosol)
   Genes: 1590_._372_._peg_._1856 or 1590_._372_._peg_._1552

5. 7,8-dihydropteroate:L-glutamate ligase (ADP-forming) (rxn01603_c), EC 6.3.2.12, 6.3.2.17
   ATP + L-Glutamate + Dihydropteroate => ADP + Phosphate + H+ + Dihydrofolate  (cytosol)
   Genes: (1590_._372_._peg_._1272 or 1590_._372_._peg_._1854) and (1590_._372_._peg_._1272 or 1590_._372_._peg_._1854)

6. GTP 8,9-hydrolase (rxn00302_c), EC 3.5.4.16
   H2O + GTP => Formamidopyrimidine nucleoside triphosphate  (cytosol)
   Genes: 1590_._372_._peg_._1853 or 1590_._372_._peg_._2110

7. formamidopyrimidine nucleoside triphosphate amidohydrolase (rxn03419_c), EC 3.5.4.16
   H2O + Formamidopyrimidine nucleoside triphosphate <=> Formate + H+ + 2,5-Diaminopyrimidine nucleoside triphosphate  (cytosol)
   Genes: 1590_._372_._peg_._1853 or 1590_._372_._peg_._2110

8. 2,5-Diaminopyrimidine nucleoside triphosphate mutase (rxn03421_c), EC 3.5.4.16
   2,5-Diaminopyrimidine nucleoside triphosphate <=> 2,5-Diamino-6-(5'-triphosphoryl-3',4'-trihydroxy-2'-oxopentyl)- amino-4-oxopyrimidine  (cytosol)
   Genes: 1590_._372_._peg_._1853 or 1590_._372_._peg_._2110

9. 2-Amino-4-hydroxy-6-(erythro-1,2,3-trihydroxypropyl) dihydropteridine triphosphate hydrolase (rxn03174_c), EC 3.5.4.16
   2,5-Diamino-6-(5'-triphosphoryl-3',4'-trihydroxy-2'-oxopentyl)- amino-4-oxopyrimidine => H2O + 7,8-Dihydroneopterin 3'-triphosphate  (cytosol)
   Genes: 1590_._372_._peg_._1853 or 1590_._372_._peg_._2110

10. Tetrahydrofolate:L-glutamate gamma-ligase (ADP-forming) (rxn00689_c), EC 6.3.2.17
   ATP + L-Glutamate + Tetrahydrofolate => ADP + Phosphate + H+ + THF-L-glutamate  (cytosol)
   Genes: (1590_._372_._peg_._1272 or 1590_._372_._peg_._1854) and (1590_._372_._peg_._1272 or 1590_._372_._peg_._1854)